One subsystem of EMBL GEMs Acetivibrio cellulolyticus CD2, a genome-scale metabolic model of Acetivibrio cellulolyticus CD2: 47 reactions and 52 genes.
The model file names no subsystems; reactions are grouped by the subsystem or pathway that their identifiers have in BiGG, VMH, KEGG or MetaCyc, so a group may be only a fragment of its pathway.

1. 4 aminobenzoate extracellular to cytosol
   4-Aminobenzoate [extracellular space] <=> 4-Aminobenzoate [cytosol]

2. L-arabinose transport via proton symport
   L-Arabinose [extracellular space] + H+ [extracellular space] <=> L-Arabinose [cytosol] + H+ [cytosol]

3. Beta Alanine transport in via proton symport
   Beta-Alanine [extracellular space] + H+ [extracellular space] => Beta-Alanine [cytosol] + H+ [cytosol]
   Genes: WP_010252135.1

4. Calcium efflux  via ABC system, EC 3.6.3, 3.6.3.8
   ATP [cytosol] + Calcium [cytosol] + H2O [cytosol] => ADP [cytosol] + H+ [cytosol] + Phosphate [cytosol] + Calcium [extracellular space]
   Genes: WP_010244947.1

5. Calcium transport inout via proton antiporter
   Calcium [cytosol] + H+ [extracellular space] <=> H+ [cytosol] + Calcium [extracellular space]
   Genes: WP_010251179.1

6. Cadmium transport out via ABC system, EC 3.6.3.46
   ATP [cytosol] + Cadmium [cytosol] + H2O [cytosol] => ADP [cytosol] + H+ [cytosol] + Phosphate [cytosol] + Cadmium [extracellular space]
   Genes: WP_010248942.1

7. Choline sulfate transport in via ABC system
   ATP [cytosol] + H2O [cytosol] + Choline sulfate [extracellular space] => ADP [cytosol] + H+ [cytosol] + Phosphate [cytosol] + Choline sulfate [cytosol]

8. Cobalt transport via ABC system
   ATP [cytosol] + H2O [cytosol] + Co2+ [extracellular space] => ADP [cytosol] + Co2+ [cytosol] + H+ [cytosol] + Phosphate [cytosol]
   Genes: (WP_010246752.1 and WP_010246754.1 and WP_010246760.1) or (WP_010249594.1 and WP_010249596.1 and WP_083878800.1)

9. Copper export via ATPase, EC 3.6.3.4
   ATP [cytosol] + Cu2+ [cytosol] + H2O [cytosol] => ADP [cytosol] + H+ [cytosol] + Phosphate [cytosol] + Cu2+ [extracellular space]
   Genes: WP_010243063.1

10. Cys Gly transport in via symport
   Cys-Gly [extracellular space] + H+ [extracellular space] => Cys-Gly [cytosol] + H+ [cytosol]

11. D-alanine transport via proton symport
   D-Alanine [extracellular space] + H+ [extracellular space] <=> D-Alanine [cytosol] + H+ [cytosol]
   Genes: WP_010252135.1

12. D-serine transport via proton symport
   H+ [extracellular space] + D-Serine [extracellular space] <=> H+ [cytosol] + D-Serine [cytosol]
   Genes: WP_010252135.1

13. Iron (II) transport via ABC system
   ATP [cytosol] + H2O [cytosol] + Fe2+ [extracellular space] => ADP [cytosol] + Fe2+ [cytosol] + H+ [cytosol] + Phosphate [cytosol]
   Genes: WP_010243352.1 or WP_010244064.1 or WP_026073650.1 or (WP_010243092.1 and WP_010243350.1) or (WP_010243350.1 and WP_010244064.1) or (WP_010249972.1 and WP_010250882.1)

14. Iron (III) transport via ABC system, EC 3.6.3.30
   ATP [cytosol] + H2O [cytosol] + Fe3+ [extracellular space] => ADP [cytosol] + Fe3+ [cytosol] + H+ [cytosol] + Phosphate [cytosol]
   Genes: (WP_010249972.1 and WP_010250882.1) or (WP_010244447.1 and WP_010244806.1 and WP_010244811.1) or (WP_010244447.1 and WP_010244811.1 and WP_010681271.1) or (WP_010244447.1 and WP_010244811.1 and WP_085946250.1) or (WP_010244447.1 and WP_010681271.1 and WP_083878370.1) or (WP_010244806.1 and WP_010244808.1 and WP_010244811.1) or (WP_010244808.1 and WP_010244811.1 and WP_010681271.1) or (WP_010244808.1 and WP_010244811.1 and WP_085946250.1)

15. L-glutamate transport via ABC system, EC 3.6.3.21
   ATP [cytosol] + H2O [cytosol] + L-Glutamate [extracellular space] => ADP [cytosol] + L-Glutamate [cytosol] + H+ [cytosol] + Phosphate [cytosol]
   Genes: WP_010244240.1 and WP_010244243.1

16. Glucan transport via ATP transporter
   ATP [cytosol] + H2O [cytosol] + Beta-1,3/1,4-glucan (Barley, n=6, Glc beta1->3,4 Glc) [extracellular space] => ADP [cytosol] + H+ [cytosol] + Phosphate [cytosol] + Beta-1,3/1,4-glucan (Barley, n=6, Glc beta1->3,4 Glc) [cytosol]

17. Glucan transport via ATP transporter
   ATP [cytosol] + H2O [cytosol] + Beta-1,3/1,4-glucan (Barley, n=4, Glc beta1->3,4 Glc) [extracellular space] => ADP [cytosol] + H+ [cytosol] + Phosphate [cytosol] + Beta-1,3/1,4-glucan (Barley, n=4, Glc beta1->3,4 Glc) [cytosol]

18. Indoleacetaldehyde transport  extracellular
   Indole 3 acetaldehyde [cytosol] <=> Indole 3 acetaldehyde [extracellular space]

19. Potassium transport via uniport (facilitated diffusion)
   Potassium [extracellular space] => Potassium [cytosol]
   Genes: WP_040428655.1

20. Lactose transport via PEP:Pyr PTS
   Phosphoenolpyruvate [cytosol] + Lactose [extracellular space] => Pyruvate [cytosol] + Lactose-6-phosphate [cytosol]

21. Laminoribiose transport via ABC-transporter
   ATP [cytosol] + H2O [cytosol] + Laminaribiose [extracellular space] => ADP [cytosol] + H+ [cytosol] + Phosphate [cytosol] + Laminaribiose [cytosol]

22. Maltose transport via ABC system, EC 3.6.3.19
   ATP [cytosol] + H2O [cytosol] + Maltose [extracellular space] => ADP [cytosol] + H+ [cytosol] + Maltose [cytosol] + Phosphate [cytosol]
   Genes: WP_010252313.1 and WP_083878423.1 and WP_083878526.1

23. Magnesium transport via ABC system, EC 3.6.3.2
   ATP [cytosol] + H2O [cytosol] + Magnesium [extracellular space] => ADP [cytosol] + H+ [cytosol] + Magnesium [cytosol] + Phosphate [cytosol]
   Genes: WP_010681152.1

24. Magnesium transport in/out via permease (no H+)
   Magnesium [extracellular space] => Magnesium [cytosol]
   Genes: WP_010248417.1 or WP_010249154.1

25. Manganese transport via ABC system, EC 3.6.3.35
   ATP [cytosol] + H2O [cytosol] + Mn2+ [extracellular space] => ADP [cytosol] + H+ [cytosol] + Mn2+ [cytosol] + Phosphate [cytosol]
   Genes: WP_010243418.1 and WP_010243422.1 and WP_010243469.1

26. Manganese transport in via proton symport
   H+ [extracellular space] + Mn2+ [extracellular space] => H+ [cytosol] + Mn2+ [cytosol]
   Genes: WP_010251906.1

27. Ammonia ireversible transport (periplasm)
   H+ [periplasm] + Ammonium [periplasm] => H+ [cytosol] + Ammonium [cytosol]
   Genes: WP_010252154.1

28. Nickel transport via ABC system, EC 3.6.3.24
   ATP [cytosol] + H2O [cytosol] + Nickel [extracellular space] => ADP [cytosol] + H+ [cytosol] + Nickel [cytosol] + Phosphate [cytosol]

29. Nitrite transport in via proton symport, reversible
   H+ [extracellular space] + Nitrite [extracellular space] <=> H+ [cytosol] + Nitrite [cytosol]

30. O-antigen unit (O5) translocase
   H+ [periplasm] + Undecaprenyl diphosphate galactose-rhamnose-mannose-abequose-acetyl [cytosol] => H+ [cytosol] + Undecaprenyl diphosphate galactose-rhamnose-mannose-abequose-acetyl [periplasm]

31. O-antigen unit (O5) translocase
   Undecaprenyl diphosphate galactose-rhamnose-mannose-abequose-acetyl [periplasm] => Undecaprenyl diphosphate galactose-rhamnose-mannose-abequose-acetyl [extracellular space]

32. Octadecanoate transport via proton symport
   H+ [periplasm] + Octadecanoate (n-C18:0) [periplasm] => H+ [cytosol] + Octadecanoate (n-C18:0) [cytosol]

33. PACt2r
   H+ [extracellular space] + Phenylacetic acid [extracellular space] <=> H+ [cytosol] + Phenylacetic acid [cytosol]

34. Pdima translocase
   Phthiocerol dimycocerosate A (Mtb) [cytosol] => Phthiocerol dimycocerosate A (Mtb) [extracellular space]

35. Phosphate transport via ABC system, EC 3.6.3.27
   ATP [cytosol] + H2O [cytosol] + Phosphate [extracellular space] => ADP [cytosol] + H+ [cytosol] + 2 Phosphate [cytosol]
   Genes: WP_010252633.1

36. Phosphate transport in/out via three Na+ symporter
   3 Sodium [extracellular space] + Phosphate [extracellular space] => 3 Sodium [cytosol] + Phosphate [cytosol]
   Genes: WP_010251366.1

37. Raffinose transport in via proton symport
   H+ [extracellular space] + Raffinose [extracellular space] => H+ [cytosol] + Raffinose [cytosol]

38. D ribose transport out via ABC system
   ATP [cytosol] + H2O [cytosol] + D-Ribose [cytosol] => ADP [cytosol] + H+ [cytosol] + Phosphate [cytosol] + D-Ribose [extracellular space]

39. Ferredoxin:NAD oxidoreductase ( 2 protons traslocation)
   3 H+ [cytosol] + Nicotinamide adenine dinucleotide [cytosol] + Ferredoxin (reduced form 4:2) [cytosol] => Nicotinamide adenine dinucleotide - reduced [cytosol] + 2 H+ [extracellular space] + Ferredoxin (oxidized form 4:2) [cytosol]
   Genes: WP_010246507.1 and WP_010246509.1 and WP_010246511.1 and WP_010246513.1 and WP_010246515.1 and WP_010246517.1

40. L serine reversible transport via proton symport
   H+ [extracellular space] + L-Serine [extracellular space] <=> H+ [cytosol] + L-Serine [cytosol]
   Genes: WP_010252135.1

41. Sulfate transport in via proton symport
   H+ [extracellular space] + Sulfate [extracellular space] => H+ [cytosol] + Sulfate [cytosol]
   Genes: WP_010243830.1 or WP_010246707.1

42. Sulfur diffusion
   Sulfur [extracellular space] <=> Sulfur [cytosol]
   Genes: none (spontaneous)

43. Xylotriose ABC transport
   ATP [cytosol] + H2O [cytosol] + Xylotriose [extracellular space] => ADP [cytosol] + H+ [cytosol] + Phosphate [cytosol] + Xylotriose [cytosol]

44. D-xylose transport via ABC system
   ATP [cytosol] + H2O [cytosol] + D-Xylose [extracellular space] => ADP [cytosol] + H+ [cytosol] + Phosphate [cytosol] + D-Xylose [cytosol]
   Genes: WP_010244126.1 and WP_010244128.1 and WP_010248530.1

45. Oligo-xylan ABC transport
   ATP [cytosol] + H2O [cytosol] + Xylan (4 backbone units, 1 glcur side chain) [extracellular space] => ADP [cytosol] + H+ [cytosol] + Phosphate [cytosol] + Xylan (4 backbone units, 1 glcur side chain) [cytosol]

46. Xylobiose ABC transport
   ATP [cytosol] + H2O [cytosol] + Xylobiose [extracellular space] => ADP [cytosol] + H+ [cytosol] + Phosphate [cytosol] + Xylobiose [cytosol]

47. Zinc transport via ABC system, EC 3.6.3.5
   ATP [cytosol] + H2O [cytosol] + Zinc [extracellular space] => ADP [cytosol] + H+ [cytosol] + Phosphate [cytosol] + Zinc [cytosol]
   Genes: WP_010243418.1 and WP_010243422.1 and WP_010243469.1

Subsystem: Transport